AGORA2 Helicobacter pylori Hp P 1b: Arginine and proline metabolism
Organism: Helicobacter pylori Hp P 1b
24 reactions and 32 genes.
Reactions are grouped by the subsystem they have in other AGORA2 strains.

1. 1-Pyrroline-4-hydroxy-2-carboxylate aminohydrolase (decyclizing) (1P4H2CBXLAH), EC 3.5.4.22
   1-Pyrroline-4-hydroxy-2-carboxylate + H2O + H+ <-> 2,5-Dioxopentanoate + Ammonium  (cytoplasm)
   Genes: AYS57_RS00520

2. 5-deoxyadenosine nuclosidase (5DOAN)
   5-Deoxyadenosine + H2O -> 5-deoxyribose + Adenine  (cytoplasm)

3. N-acetylornithine carbamoyltransferase (ACOCT), EC 2.1.3.9
   N(2)-acetyl-L-ornithine + Carbamoyl phosphate -> N-Acetyl-L-citrulline + phosphate  (cytoplasm)
   Genes: AYS57_RS02975 or WP_001177249.1

4. Adenosylmethionine Decarboxylase (ADMDC), EC 4.1.1.50
   S-Adenosyl-L-methionine + H+ -> S-Adenosylmethioninamine + CO2  (cytoplasm)

5. amidase (AMID), EC 3.5.1.4
   4-Guanidinobutanamide + H2O -> 4-Guanidinobutanoate + Ammonium  (cytoplasm)
   Genes: AYS57_RS02660

6. L-Arginine:glycine amidinotransferase (ARGAMDTR)
   4-Aminobutanoate + L-arginine <-> 4-Guanidinobutanoate + Ornithine  (cytoplasm)
   Genes: AYS57_RS00465 or WP_001155103.1

7. ornithine transaminase (ORNTA), EC 2.6.1.13
   2-Oxoglutarate + Ornithine -> L-Glutamate 5-semialdehyde + L-glutamate  (cytoplasm)

8. amidase (AMID2), EC 3.5.1.4
   H2O + 2-Phenylacetamide -> Ammonium + phenylacetate  (cytoplasm)
   Genes: AYS57_RS02660

9. amidase (AMID4), EC 3.5.1.4
   Acetamide + H2O -> Acetate + Ammonium  (cytoplasm)
   Genes: AYS57_RS02660

10. amidase (AMID5), EC 3.5.1.4
   Acrylamide + H2O -> acrylate + Ammonium  (cytoplasm)
   Genes: AYS57_RS02660

11. arginine decarboxylase (ARGDC), EC 4.1.1.19
   L-arginine + H+ -> agmatinium(2+) + CO2  (cytoplasm)
   Genes: AYS57_RS03750 or WP_001158541.1

12. Agmantine deiminase (AGMD), EC 3.5.3.12
   agmatinium(2+) + H2O -> N-Carbamoylputrescine + Ammonium  (cytoplasm)
   Genes: WP_000827177.1 or AYS57_RS01315

13. Creatinine iminohydrolase (CRTNIH)
   creatinine + H2O + H+ <-> N-Methylhydantoin + Ammonium  (cytoplasm)
   Genes: AYS57_RS05350 or AYS57_RS05340 or WP_000825012.1

14. L-Erythro-4-Hydroxyglutamate:2-Oxoglutarate Aminotransferase (EHGLAT), EC 2.6.1.1
   2-Oxoglutarate + erythro-4-hydroxy-L-glutamate(1-) -> 4-hydroxy-2-oxoglutarate(2-) + L-glutamate  (cytoplasm)
   Genes: AYS57_RS04705 or WP_001147082.1

15. 2-dehydro-3-deoxy-phosphogluconate aldolase (DDPGA), EC 4.1.2.14
   4-hydroxy-2-oxoglutarate(2-) <-> glyoxylate + Pyruvate  (cytoplasm)
   Genes: (AYS57_RS06535 and AYS57_RS06535) or AYS57_RS06535

16. gamma-glutamyl-gamma aminobutyric acid dehydrogenase (GGGABADr), EC 1.2.1.-
   gamma-glutamyl-gamma-butyraldehyde + H2O + NADP+ <-> gamma-glutamyl-gamma aminobutyric acid + 2 H+ + NADPH  (cytoplasm)
   Genes: WP_000860892.1 or AYS57_RS07000

17. Gamma-glutamyl-gamma aminobutyric acid dehydrogenase, NAD (GGGABARr), EC 1.2.1.-
   gamma-glutamyl-gamma-butyraldehyde + H2O + NAD+ <-> gamma-glutamyl-gamma aminobutyric acid + 2 H+ + NADH  (cytoplasm)
   Genes: WP_000860892.1 or AYS57_RS07000

18. Glutathionylspermidine synthetase (GSPMDS), EC 6.3.1.8
   ATP + Reduced glutathione + Spermidine -> ADP + Glutathionylspermidine + H+ + phosphate  (cytoplasm)
   Genes: WP_001197140.1

19. methylthioadenosine nucleosidase (MTAN), EC 3.2.2.16
   5-Methylthioadenosine + H2O -> 5-Methylthio-D-ribose + Adenine  (cytoplasm)

20. L-ProlineNADP+ 5-oxidoreductase (P5CRyr), EC 1.5.1.2
   NADP+ + L-proline <-> 1-Pyrroline-5-carboxylate + 2 H+ + NADPH  (cytoplasm)
   Genes: AYS57_RS06845 or WP_000404486.1

21. L-ProlineNAD+ 5-Oxidoreductase (PRO1x), EC 1.5.1.2, 1.5.99.8
   NAD+ + L-proline -> 1-Pyrroline-5-carboxylate + 2 H+ + NADH  (cytoplasm)
   Genes: AYS57_RS06845 or WP_000404486.1

22. Proline Dehydrogenase (PROD2), EC 1.5.-.-, 1.5.99.8
   FAD + L-proline -> 1-Pyrroline-5-carboxylate + FADH2 + H+  (cytoplasm)
   Genes: AYS57_RS01350

23. Proline dehydrogenase (trans-4-Hydroxy-L-proline) (PROD3), EC 1.5.99.8
   trans-4-hydroxy-L-proline + FAD <-> L-1-Pyrroline-3-hydroxy-5-carboxylate + FADH2 + H+  (cytoplasm)
   Genes: AYS57_RS01350

24. urease (UREA), EC 3.5.1.5
   H2O + 2 H+ + Urea -> CO2 + 2 Ammonium  (cytoplasm)
   Genes: (AYS57_RS01445 and AYS57_RS01450 and AYS57_RS01450) or ((WP_000357458.1 or AYS57_RS01430) and AYS57_RS01420 and (AYS57_RS01425 or WP_000238762.1) and (WP_000583093.1 or AYS57_RS01435)) or AYS57_RS05110

Genes: AYS57_RS00520, AYS57_RS02975, WP_001177249.1, WP_000827177.1, AYS57_RS01315, AYS57_RS02660, AYS57_RS00465, WP_001155103.1, AYS57_RS03750, WP_001158541.1, AYS57_RS05350, AYS57_RS05340, WP_000825012.1, AYS57_RS06535, AYS57_RS04705, WP_001147082.1, WP_000860892.1, AYS57_RS07000, WP_001197140.1, AYS57_RS06845, WP_000404486.1, AYS57_RS01350, AYS57_RS01445, AYS57_RS01450, WP_000357458.1, AYS57_RS01430, AYS57_RS01420, AYS57_RS01425, WP_000238762.1, WP_000583093.1, AYS57_RS01435, AYS57_RS05110